One subsystem of 392828.3 (emmamglass/ProbioticsAndWomensHealth), a genome-scale metabolic model of Actinomadura chibensis: 14 reactions and 21 genes.
The model file names no subsystems; reactions are grouped by the subsystem or pathway that their identifiers have in BiGG, VMH, KEGG or MetaCyc, so a group may be only a fragment of its pathway.
The model names genes by KEGG entries, such as nio:NITINOP_1918. These are probably homologs, not this organism's own genes.

1. RXN-6321, EC 2.1.2.10
   5-Formyltetrahydrofolate + H+ → 5-10-Methenyltetrahydrofolate + H2O  (cytosol)
   Genes: nio:NITINOP_1918 or actw:F7P10_27690

2. N2-Formyl-N1-(5-phospho-D-ribosyl)glycinamide formyltransferase, EC 2.1.2.2
   N-Formyl-GAR + 2 H+ + Tetrahydrofolate ⇌ H2O + 5-10-Methenyltetrahydrofolate + GAR  (cytosol)
   Genes: aay:WYH_01117 or actw:F7P10_12715 or sphu:SPPYR_1003 or err:DVR09_12670 or bfw:B5J99_12670

3. Methenyltetrahydrofolate Cyclohydrolase, EC 3.5.4.9
   H+ + 10-Formyltetrahydrofolate ⇌ H2O + 5-10-Methenyltetrahydrofolate  (cytosol)
   Genes: actw:F7P10_12700 or boo:E2K80_11760

4. Methylenetetrahydrofolate Dehydrogenase (Nadp+), EC 1.5.1.5
   NADPH + 5-10-Methenyltetrahydrofolate ⇌ NADP + 5-10-Methylenetetrahydrofolate  (cytosol)
   Genes: actw:F7P10_12700 or boo:E2K80_11760

5. 5-Methyltetrahydrofolate:Nad+ Oxidoreductase, EC 1.5.1.20
   5-10-Methylenetetrahydrofolate + NADH + H+ ⇌ 5-Methyltetrahydrofolate + NAD  (cytosol)
   Genes: fre:Franean1_6374 or bbar:RHAL1_02630 or actw:F7P10_36575

6. 5,10-methylenetetrahydrofolate reductase (FADH)-(NADP), EC 1.5.1.20
   NADPH + H+ + 5-10-Methylenetetrahydrofolate ⇌ NADP + 5-Methyltetrahydrofolate  (cytosol)
   Genes: fre:Franean1_6374 or bbar:RHAL1_02630 or actw:F7P10_36575

7. 5-Formyltetrahydrofolate Cyclo-Ligase, EC 6.3.3.2
   ATP + 5-Formyltetrahydrofolate → ADP + Phosphate + 5-10-Methenyltetrahydrofolate  (cytosol)
   Genes: lpil:LIP_0154 or thep:DYI95_002260 or actw:F7P10_11035

8. 10-Formyltetrahydrofolate:L-methionyl-tRNA N-formyltransferase, EC 2.1.2.9
   L-Methionyl-tRNA + 10-Formyltetrahydrofolate ⇌ N-Formylmethionyl-tRNA + H+ + Tetrahydrofolate  (cytosol)
   Genes: tmr:Tmar_0918 or exm:U719_10860 or bbgw:UT28_C0001G0808 or thep:DYI95_004580 or actw:F7P10_36725

9. 5,6,7,8-Tetrahydrofolate:Nadp+ Oxidoreductase, EC 1.5.1.3
   Folate + 2 NADPH + 2 H+ ⇌ Tetrahydrofolate + 2 NADP  (cytosol)
   Genes: sck:SCITRI_00527

10. 5,6,7,8-tetrahydrofolate:NADP+ oxidoreductase, EC 1.5.1.3
   NADP + Tetrahydrofolate ⇌ NADPH + H+ + Dihydrofolate  (cytosol)
   Genes: sck:SCITRI_00527

11. Dihydrofolate:NAD+ oxidoreductase, EC 1.5.1.3
   NAD + Dihydrofolate ⇌ NADH + H+ + Folate  (cytosol)
   Genes: sck:SCITRI_00527

12. 5,6,7,8-Tetrahydrofolate:NAD+ oxidoreductase, EC 1.5.1.3
   2 NAD + Tetrahydrofolate ⇌ 2 NADH + 2 H+ + Folate  (cytosol)
   Genes: sck:SCITRI_00527

13. Dihydrofolate:NADP+ oxidoreductase, EC 1.5.1.3
   NADP + Dihydrofolate ⇌ NADPH + H+ + Folate  (cytosol)
   Genes: sck:SCITRI_00527

14. 5,6,7,8-Tetrahydrofolate:NAD+ oxidoreductase, EC 1.5.1.3
   NADH + H+ + Dihydrofolate ⇌ NAD + Tetrahydrofolate  (cytosol)
   Genes: sck:SCITRI_00527

Subsystem: One carbon pool by folate